A KEGG organism pathway
Organism: Mycobacterium tuberculosis 7199-99 (Prokaryotes > Bacteria > Actinomycetota > Mycobacterium)
The steps and any description are KEGG's general ones. This genome's genes are matched to them by orthology.
Only part of this genome's gene assignments is listed here.

Interactions and regulation (reference wiring, genes placed by orthology)
  Key: -> activation, -| inhibition, => induced expression, =| repressed expression, --- binding, -+- dissociation, ..> indirect effect, -/- lost interaction, ... state change.
  Orthophosphate is linked to MT7199_0500 [senX3] (relation type not given)
  Potassium cation -> MT7199_1052 [kdpD]
  CO is linked to dosT and MT7199_3170 [devS] (relation type not given)
  Nitric oxide is linked to dosT and MT7199_3170 [devS] (relation type not given)
  Oxygen is linked to MT7199_0921 [prrB] (relation type not given)
  MT7199_1057 [trcS] -> trcR (phosphorylation)

Genes
  MT7199_2363: putative [NAD] DEPENDENT MALATE OXIDOREDUCTASE MEZ (MALIC ENZYME) (NAD-MALIC ENZYME) (MALATE DEHYDROGENASE (OXALOACETATE DECARBOXYLATING)) (PYRUVIC-MALIC CARBOXYLASE) (NAD-ME) [K00027; EC 1.1.1.38]
  MT7199_1588: putative FUMARATE REDUCTASE [FLAVOprotein SUBUNIT] FRDA (FUMARATE DEHYDROGENASE) (FUMARIC HYDROGENASE) [K00244; EC 1.3.5.1]
  MT7199_1589: putative FUMARATE REDUCTASE [IRON-SULFUR SUBUNIT] FRDB (FUMARATE DEHYDROGENASE) (FUMARIC HYDROGENASE) [K00245; EC 1.3.5.1]
  MT7199_1590: putative FUMARATE REDUCTASE [MEMBRANE ANCHOR SUBUNIT] FRDC (FUMARATE DEHYDROGENASE) (FUMARIC HYDROGENASE) [K00246]
  MT7199_1591: putative FUMARATE REDUCTASE [MEMBRANE ANCHOR SUBUNIT] FRDD (FUMARATE DEHYDROGENASE) (FUMARIC HYDROGENASE) [K00247]
  MT7199_1191: putative RESPIRATORY NITRATE REDUCTASE (ALPHA CHAIN) NARG [K00370; EC 1.7.5.1, 1.7.99.-]
  MT7199_1759: putative NITRATE REDUCTASE NARX [K00370; EC 1.7.5.1, 1.7.99.-]
  MT7199_1192: putative RESPIRATORY NITRATE REDUCTASE (BETA CHAIN) NARH [K00371; EC 1.7.5.1, 1.7.99.-]
  MT7199_1194: putative RESPIRATORY NITRATE REDUCTASE (GAMMA CHAIN) NARI [K00374; EC 1.7.5.1, 1.7.99.-]
  MT7199_1643: putative integral membrane cytochrome D ubiquinol oxidase (subunit I) cydA (Cytochrome BD-I oxidase subunit I) [K00425; EC 7.1.1.7]
  MT7199_1642: putative integral membrane cytochrome D ubiquinol oxidase (subunit II) cydB (Cytochrome BD-I oxidase subunit II) [K00426; EC 7.1.1.7]
  MT7199_0248: putative ACETYL-CoA ACYLTRANSFERASE FADA2 (3-KETOACYL-CoA THIOLASE) (BETA-KETOTHIOLASE) [K00626; EC 2.3.1.9]
  MT7199_0878: putative ACYL-CoA THIOLASE FADA [K00626; EC 2.3.1.9]
  MT7199_0933: putative LIPID CARRIER protein OR KETO ACYL-COA THIOLASE [K00626; EC 2.3.1.9]
  MT7199_1099: putative BETA-KETOACYL CoA THIOLASE FADA3 [K00626; EC 2.3.1.9]
  MT7199_1355: putative ACETYL-CoA ACETYLTRANSFERASE FADA4 (ACETOACETYL-CoA THIOLASE) [K00626; EC 2.3.1.9]
  MT7199_1893: hypothetical protein [K00626; EC 2.3.1.9]
  ltp3b (MT7199_3584): putative LIPID CARRIER protein OR KETO ACYL-COA THIOLASE LTP3 [K00626; EC 2.3.1.9]
  MT7199_3608: putative ACETYL-CoA ACETYLTRANSFERASE FADA5 (ACETOACETYL-CoA THIOLASE) [K00626; EC 2.3.1.9]
  MT7199_3618: putative ACETYL-CoA ACETYLTRANSFERASE FADA6 (ACETOACETYL-CoA THIOLASE) [K00626; EC 2.3.1.9]
  MT7199_2951: putative [protein-PII] URIDYLYLTRANSFERASE GLND (PII URIDYLYL-TRANSFERASE) (URIDYLYL REMOVING ENZYME) (UTASE) [K00990; EC 2.7.7.59]
  MT7199_0062: putative CELLULASE CELA1 (ENDOGLUCANASE) (ENDO-1,4-BETA-GLUCANASE) (FI-CMCASE) (CARBOXYMETHYL CELLULASE) [K01179; EC 3.2.1.4]
  MT7199_1116: putative CELLULASE CELA2A (ENDO-1,4-BETA-GLUCANASE) (ENDOGLUCANASE) (CARBOXYMETHYL CELLULASE) [K01179; EC 3.2.1.4]
  MT7199_1117: putative CELLULASE CELA2B (ENDO-1,4-BETA-GLUCANASE) (ENDOGLUCANASE) (CARBOXYMETHYL CELLULASE) [K01179; EC 3.2.1.4]
  MT7199_1055: putative Potassium-transporting P-type ATPase B chain KDPB (Potassium-translocating ATPase B chain) (ATP phosphohydrolase [potassium-transporting] B chain) (Potassium binding and translocating subunit B) [K01547; EC 7.2.2.6]
  MT7199_2529: putative CITRATE (PRO-3S)-LYASE (BETA SUBUNIT) CITE (CITRASE) (CITRATASE) (CITRITASE) (CITRIDESMOLASE) (CITRASE ALDOLASE) [K01644; EC 4.1.3.34]
  MT7199_3109: hypothetical protein [K01644; EC 4.1.3.34]
  MT7199_1904: putative GLUTAMINE SYNTHETASE GLNA3 (GLUTAMINE SYNTHASE) (GS-I) [K01915; EC 6.3.1.2]
  MT7199_2251: GLUTAMINE SYNTHETASE GLNA1 (GLUTAMINE SYNTHASE) (GS-I) [K01915; EC 6.3.1.2]
  MT7199_2253: putative GLUTAMINE SYNTHETASE GLNA2 (GLUTAMINE SYNTHASE) (GS-II) [K01915; EC 6.3.1.2]
  MT7199_2892: putative GLUTAMINE SYNTHETASE GLNA4 (GLUTAMINE SYNTHASE) (GS-II) [K01915; EC 6.3.1.2]
  MT7199_0947: PERIPLASMIC PHOSPHATE-BINDING LIPOprotein PSTS3 (PBP-3) (PSTS3) (PHOS1) [K02040]
  MT7199_0951: PERIPLASMIC PHOSPHATE-BINDING LIPOprotein PSTS2 (PBP-2) (PSTS2) [K02040]
  MT7199_0953: PERIPLASMIC PHOSPHATE-BINDING LIPOprotein PSTS1 (PBP-1) (PSTS1) [K02040]
  MT7199_1487: putative UNIDENTIFIED ANTIBIOTIC-TRANSPORT INTEGRAL MEMBRANE ABC TRANSPORTER [K02259; EC 1.17.99.9]
  MT7199_3722: hypothetical protein [K02283; EC 7.4.2.8]
  dnaA (MT7199_0001): chromosomal replication initiator protein [K02313]
  MT7199_1252: putative SERINE PROTEASE HTRA (DEGP protein) [K04771; EC 3.4.21.107]
  MT7199_1052: putative SENSOR protein KDPD [K07646; EC 2.7.13.3]
  MT7199_1006: putative TWO COMPONENT SENSOR KINASE MPRB [K07653; EC 2.7.13.3]
  MT7199_3287: TWO COMPONENT SENSORY TRANSDUCTION HISTIDINE KINASE MTRB [K07654; EC 2.7.13.3]
  MT7199_0921: TWO COMPONENT SENSOR HISTIDINE KINASE PRRB [K07655; EC 2.7.13.3]
  MT7199_1057: TWO COMPONENT SENSOR HISTIDINE KINASE TRCS [K07656; EC 2.7.13.3]
  trcR (MT7199_1058): two-component system, OmpR family, response regulator TrcR [K07672]
  MT7199_3170: TWO COMPONENT SENSOR HISTIDINE KINASE DEVS [K07682; EC 2.7.13.3]
  MT7199_0500: PUTATIVE TWO COMPONENT SENSOR HISTIDINE KINASE SENX3 [K07768; EC 2.7.13.3]
  pepD (MT7199_1007): putative serine protease PepD [K08372; EC 3.4.21.-]
  lpqR (MT7199_0857): putative CONSERVED LIPOprotein LPQR [K08641; EC 3.4.13.22]
  MT7199_2476: putative C4-DICARBOXYLATE-TRANSPORT protein protein DCTA [K11103]
  MT7199_2266: PHOSPHOTYROSINE protein PHOSPHATASE PTPA (protein-TYROSINE-PHOSPHATASE) (PTPase) (LMW PHOSPHATASE) [K25307; EC 3.1.3.48]
  dosT (MT7199_2059): TWO COMPONENT SENSOR HISTIDINE KINASE [K27105; EC 2.7.13.3]

The pathway described above: Two-component system - Mycobacterium tuberculosis 7199-99
KEGG pathway mtub02020
Class: Environmental Information Processing > Signal transduction
